Miscellaneous in Salmonella enterica subsp enterica serovar Mississippi str 2010K 1406
Subsystem of AGORA2 Salmonella enterica subsp enterica serovar Mississippi str 2010K 1406, a genome-scale metabolic model of Salmonella enterica subsp enterica serovar Mississippi str 2010K 1406, version 2.01. It holds 16 reactions and 26 genes.

1. ADP:alpha-D-aldose-1-phosphate adenylyltransferase
   ADP + beta-L-Aldose 1-phosphate ⇌ ADP-aldose + phosphate  (cytosol)
   Genes: WP_001092253.1

2. Amide hydrolase
   Amide + H2O ⇌ R total + Ammonium  (cytosol)
   Genes: B389_RS0118210 or WP_000800208.1

3. cyclic 2,3-diphosphoglycerate synthase
   2,3-bisphosphonato-D-glycerate(5-) + ATP + H+ ⇌ ADP + Cyclic 2,3-bisphospho-D-glycerate + phosphate  (cytosol)
   Genes: B389_RS0108585 or WP_001219244.1

4. D-Glyceraldehyde 3-phosphate phosphatase
   L-arginine + Glyceraldehyde 3-phosphate ⇌ H+ + L-N2-(2-Carboxyethyl)arginine + phosphate  (cytosol)
   Genes: WP_000357286.1 or B389_RS0119825

5. Carboxylic Acid Dissociation, EC 4.2.1.1
   CO2 + H2O ⇌ H+ + Bicarbonate  (cytosol)
   Genes: B389_RS0102915 or WP_000651590.1

6. Peptidylproline Cis-Trans-Isomerase, EC 5.2.1.8
   Peptidylproline-(Omega=0) ⇌ Peptidylproline-(Omega=180)  (cytosol)
   Genes: WP_000861316.1 or WP_000969431.1

7. Histone Acetyltransferase, EC 2.3.1.48
   Histone-N6-Acetyl-L-Lysine + CoA ⇌ Histone-L-Lysine + Acetyl-CoA  (cytosol)
   Genes: WP_000965732.1

8. Aminoacyl-tRNA Aminoacylhydrolase, EC 3.1.1.29
   N-Substituted-Aminoacyl-tRNA + H2O → N-Substituted-Amino-Acid + tRNA  (cytosol)
   Genes: B389_RS0115335

9. 2-Oxo-acid carboxy-lyase
   2-Oxocarboxylate + H+ ⇌ Aldehyde + CO2  (cytosol)
   Genes: B389_RS0101980

10. primary_alcohol:NAD+ oxidoreductase
   Primary alcohol + NAD+ ⇌ Aldehyde + H+ + NADH  (cytosol)
   Genes: B389_RS0104850 or B389_RS0100070 or WP_000152557.1 or WP_000864929.1 or B389_RS0107545

11. alcohol:NAD+ oxidoreductase
   2-Hydroxymethylnaphthalene + NAD+ ⇌ 2-Naphthaldehyde + H+ + NADH  (cytosol)
   Genes: WP_000864929.1 or B389_RS0107545 or B389_RS0104850 or B389_RS0100070 or WP_000152557.1

12. alcohol:NAD+ oxidoreductase
   1-Hydroxymethylnaphthalene + NAD+ ⇌ 1-Naphthaldehyde + H+ + NADH  (cytosol)
   Genes: B389_RS0104850 or B389_RS0100070 or WP_000152557.1 or WP_000864929.1 or B389_RS0107545

13. Orthophosphoric-monoester phosphohydrolase (alkaline optimum)
   H2O + Phosphate monoester ⇌ H+ + alcohol + phosphate  (cytosol)
   Genes: WP_000985579.1 or WP_000217909.1

14. [Acetyl-CoA carboxylase] phosphate phosphohydrolase
   [Acetyl-CoA carboxylase] phosphate + H2O ⇌ [Acetyl-CoA carboxylase] + H+ + phosphate  (cytosol)
   Genes: WP_000482224.1

15. Peroxidase (Multiple Substrates), EC 1.11.1.21, 1.11.1.6, 1.11.1.7
   Hydrogen peroxide + methanol → formaldehyde + 2 H2O  (cytosol)
   Genes: (B389_RS0118180 or B389_RS0101075 or WP_000019090.1) or (WP_000244731.1 or B389_RS0118180)

16. Secondary_alcohol:NAD+ oxidoreductase
   Secondary alcohol + NAD+ ⇌ H+ + Ketone + NADH  (cytosol)
   Genes: WP_000864929.1 or B389_RS0107545 or B389_RS0104850 or B389_RS0100070 or WP_000152557.1